Triacylglycerol Degradation TG(22:1(13Z)/20:1(13Z)/18:1(9Z)) (SMP0014164, PW015028)

Organism: Arabidopsis thaliana
Category: Metabolite Pathway / Metabolic

Summary
In higher plants, the primary seed storage reserve is triacylglycerol rather than carbohydrates. Thus, triacylglycerol degradation is an important pathway from which plants obtain energy for growth. First, triacylglycerol lipase, an enzyme localized to the oil body (storage vacuole) membrane, catalyzes the conversion of a triglyceride into a 1,2-diglyceride. Second, the predicted enzyme diglyceride lipase (coloured orange in the image) is theorized to catalyze the conversion of a 1,2-diglyceride iinto a 2-acylglycerol. Third, a 2-acylglycerol is spontaneously converted into a 1-monoglyceride. Fourth, acylhydrolase catalyzes the conversion of a 1-monoglyceride into glycerol. Fifth, glycerol kinase catalyzes the conversion of glycerol into glycerol 3-phosphate. Sixth, glycerol-3-phosphate dehydrogenase (coloured dark green in the image), localized to the mitochondrial inner membrane, catalyzes the conversion of glycerol 3-phosphate into glycerone phosphate.

Steps
1. Water + TG(22:1(13Z)/20:1(13Z)/18:1(9Z)) => DG(22:1(13Z)/20:1(13Z)/0:0) + Oleic acid + Hydrogen Ion; enzyme: triacylglycerol lipase (SDP1); EC 3.1.1.3
2. Water + DG(22:1(13Z)/20:1(13Z)/0:0) => Hydrogen Ion + MG(0:0/20:1(13Z)/0:0) + Erucic acid; enzyme: diglyceride lipase (?); EC 3.1.1.34/3.1.1.79
3. MG(0:0/20:1(13Z)/0:0) => MG(20:1(13Z)/0:0/0:0); spontaneous
4. Water + MG(20:1(13Z)/0:0/0:0) => Glycerol + Paullinic acid + Hydrogen Ion; enzyme: acylhydrolase (DSEL); EC 3.1.1.23
5. Glycerol + Adenosine triphosphate <=> Adenosine diphosphate + Hydrogen Ion + Glycerol 3-phosphate; enzyme: glycerol kinase (NHO1); EC 2.7.1.30
6. Transport: Glycerol 3-phosphate [Cytosol] => Glycerol 3-phosphate [Mitochondrial Inner Membrane]; transporter: glycerol 3-phosphate transporter (?)
7. Glycerol 3-phosphate + an electron-transfer quinone => Glycerone phosphate + electron-transfer quinol; enzyme: glycerol-3-phosphate dehydrogenase (SDP6); EC 1.1.5.3

Linked pathways
diacylglycerol and triacylglycerol biosynthesis via TG(22:1(13Z)/20:1(13Z)/18:1(9Z))

Proteins
glycerol kinase (NHO1, Q9M8L4); acylhydrolase (DSEL, O49523); glycerol 3-phosphate transporter (?, Z0Z000); glycerol-3-phosphate dehydrogenase (SDP6, Q9SS48); diglyceride lipase (?, Z0Z000); triacylglycerol lipase (SDP1, Q9LZA6)

Metabolites
Adenosine diphosphate; Adenosine triphosphate; DG(22:1(13Z)/20:1(13Z)/0:0); Erucic acid; Glycerol; Glycerol 3-phosphate; Glycerone phosphate; Hydrogen Ion; MG(0:0/20:1(13Z)/0:0); MG(20:1(13Z)/0:0/0:0); Oleic acid; Paullinic acid; TG(22:1(13Z)/20:1(13Z)/18:1(9Z)); Water; an electron-transfer quinone; electron-transfer quinol

References
PMID 22303259, PMID 21477884, PMID 14756771, PMID 12586344, PMID 11130712, PMID 27862469, PMID 11130713